Transport, Outer Membrane in an organism or community that the file does not name
Subsystem of B_fragilis_HM_709 (behzadk/ParaGEM), a genome-scale metabolic model of an organism or community that the file does not name. It holds 17 reactions and 7 genes.
The model file names no subsystems; reactions are grouped by the subsystem or pathway that their identifiers have in BiGG, VMH, KEGG or MetaCyc, so a group may be only a fragment of its pathway.

reaction | equation | compartment | EC | gene rule | PMID
4HBZtex: 4-Hydroxybenzoate transport (extracellular) | 4-Hydroxybenzoate [extracellular space] <=> 4-Hydroxybenzoate [periplasm] | several | - | EIK37117_1 or EIK39410_1 | -
DADNtex: Deoxyadenosine transport via diffusion (extracellular to periplasm) | Deoxyadenosine [extracellular space] <=> Deoxyadenosine [periplasm] | several | - | - | -
DCYTtex: Deoxycytidine transport via diffusion (extracellular to periplasm) | Deoxycytidine [extracellular space] <=> Deoxycytidine [periplasm] | several | - | - | -
DDCAtexi: Fatty acid (dodecanoate) transport via facilitated irreversible diffusion (extracellular to periplasm) | Dodecanoate (n-C12:0) [extracellular space] => Dodecanoate (n-C12:0) [periplasm] | several | - | - | -
DURItex: Deoxyuridine transport via diffusion (extracellular to periplasm) | Deoxyuridine [extracellular space] <=> Deoxyuridine [periplasm] | several | - | - | -
FEENTERtonex: Fe-enterobactin transport via ton system (extracellular) | Fe-enterobactin [extracellular space] + H+ [periplasm] => H+ [cytosol] + Fe-enterobactin [periplasm] | several | - | - | -
GUAtex: Guanine transport via diffusion (extracellular to periplasm) | Guanine [extracellular space] <=> Guanine [periplasm] | several | - | EIK37117_1 or EIK39410_1 | -
HPAtex: 4-hydroxyphenylacetate transport via diffusion (extracellular to periplasm) | 4-Hydroxyphenylacetate [extracellular space] <=> 4-Hydroxyphenylacetate [periplasm] | several | - | EIK40875_1 | -
INStex: Inosine transport via diffusion (extracellular to periplasm) | Inosine [extracellular space] <=> Inosine [periplasm] | several | - | - | -
SALCHS4FEtonex: Salmochelin S4 Fe III transport via ton system extracellular | H+ [periplasm] + Salmochelin-S4-Fe-III [extracellular space] => H+ [cytosol] + Salmochelin-S4-Fe-III [periplasm] | several | - | - | -
TOLtex: Toluene  outer membrane porin transport | Toluene [extracellular space] <=> Toluene [periplasm] | several | - | EIK37117_1 or EIK39410_1 | -
TTDCEAtexi: Tetradecenoate transport via facilitated irreversible diffusion (extracellular to periplasm) | Tetradecenoate (n-C14:1) [extracellular space] => Tetradecenoate (n-C14:1) [periplasm] | several | - | - | -
URItex: Uridine transport via diffusion (extracellular to periplasm) | Uridine [extracellular space] <=> Uridine [periplasm] | several | - | - | -
NOVBCNtex: Novobiocin transport via diffusion (extracellular to periplasm) | Novobiocin [extracellular space] <=> Novobiocin [periplasm] | several | - | none (spontaneous) | -
NOVBCNtpp: Novobiocin transport via TolC system | H+ [periplasm] + Novobiocin [periplasm] => H+ [cytosol] + Novobiocin [extracellular space] | several | - | (EIK36767_1 and EIK36768_1 and EIK39668_1) or (EIK36768_1 and EIK39668_1 and EIK40725_1) | -
RFAMPtex: Rifampin transport via diffusion (extracellular to periplasm) | Rifampin [extracellular space] <=> Rifampin [periplasm] | several | - | none (spontaneous) | -
RFAMPtpp: Rifampin transport via TolC system | H+ [periplasm] + Rifampin [periplasm] => H+ [cytosol] + Rifampin [extracellular space] | several | - | (EIK36767_1 and EIK36768_1 and EIK39668_1) or (EIK36768_1 and EIK39668_1 and EIK40725_1) | -